Benzoate degradation in Escherichia coli O104 H4 str Ec12 0465
Subsystem of AGORA2 Escherichia coli O104 H4 str Ec12 0465, a genome-scale metabolic model of Escherichia coli O104 H4 str Ec12 0465, version 2.01. It holds 3 reactions and 2 genes.

1. 3-oxoadipyl-CoA thiolase (3OXCOAT), EC 2.3.1.174
   Coenzyme A + 3-Oxoadipyl-CoA → Acetyl-CoA + Succinyl-CoA  (cytosol)

2. 1,2-dihydrodihydroxybenzoate dehydrogenase (BZDIOLDH), EC 1.3.1.25
   cis-1,2-dihydroxycyclohexa-3,5-diene-1-carboxylate + Nicotinamide adenine dinucleotide → Catechol + Carbon dioxide + proton + Nicotinamide adenine dinucleotide - reduced  (cytosol)
   Genes: WP_000347664.1

3. benzoylformate carboxy-lyase (BZLFCL)
   Benzoylformate + proton ⇌ Benzaldehyde + Carbon dioxide  (cytosol)
   Genes: AK820_RS12660